Saldivar2024 - iAS473 - Methylacidiphilum fumariolicum - GEM (zoey-rw/soil_microbe_GEMs): Pyrimidine catabolism
Organism: an organism or community that the file does not name
4 reactions and 2 genes.
The model file names no subsystems; reactions are grouped by the subsystem or pathway that their identifiers have in BiGG, VMH, KEGG or MetaCyc, so a group may be only a fragment of its pathway.

reaction | equation | compartment | EC | gene rule | PMID
Dihydrothymin dehydrogenase (NADP) | NADPH + H+ + thymine → 5,6-dihydrothymine + NADP+ | cytosol | 1.3.1.2 | preA | -
Dihydrouracil dehydrogenase (NADP) | NADPH + H+ + uracil → 5,6-dihydrouracil + NADP+ | cytosol | 1.3.1.2 | preA | -
Dihydropyrimidinase (5,6-dihydrouracil) | 5,6-dihydrouracil + H2O → H+ + 3-ureidopropanoate | cytosol | 3.5.2.2 | hydA | -
B-ureidopropionase | 2 H+ + H2O + 3-ureidopropanoate → ammonium + beta-alanine + CO2 | cytosol | 3.5.1.6 | - | -

Genes: preA, hydA